One subsystem of AGORA2 Acinetobacter baumannii NIPH 615, a genome-scale metabolic model of Acinetobacter baumannii NIPH 615, version 2.01: 13 reactions and 7 genes.

reaction | equation | compartment | EC | gene rule | PMID
Cobinamide adenyltransferase | ATP + Cobinamide + proton <-> Adenosyl cobinamide + triphosphate(5-) | cytosol | 2.5.1.17 | - | -
Adenosyl cobinamide kinase | Adenosyl cobinamide + ATP -> Adenosyl cobinamide phosphate + ADP + proton | cytosol | 2.7.1.156 | F978_RS12190 | -
Adenosyl cobinamide phosphate guanyltransferase | Adenosyl cobinamide phosphate + GTP + proton -> Adenosine-GDP-cobinamide + Diphosphate | cytosol | 2.7.1.156 | 1217641.3.2270_35.peg | -
Adenosylcobalamin 5-phosphate synthase | Adenosine-GDP-cobinamide + N1-(alpha-D-ribosyl)-5,6-dimethylbenzimidazole -> Adenosylcobalamin + GMP + proton | cytosol | 3.1.3.73 | 1217641.3.2274_38.peg | -
Adenosyl cobinamide kinase (GTP) | Adenosyl cobinamide + GTP -> Adenosyl cobinamide phosphate + GDP + proton | cytosol | 2.7.1.156 | F978_RS12190 | -
Oxygen Independent coproporphyrinogen-III oxidase | 2 S-Adenosyl-L-methionine + Coproporphyrinogen III -> 2 Carbon dioxide + 2 5-Deoxyadenosine + 2 L-methionine + Protoporphyrinogen IX | cytosol | 1.3.99.22 | - | -
protoporphyrinogen oxidase (anaerobic) | 3 Fumarate + Protoporphyrinogen IX -> Protoporphyrin + 3 Succinate | cytosol | 1.3.3.4 | - | -
cob(I)yrinic acid a,c-diamide adenosyltransferase | ATP + Cob(I)yrinate a,c diamide + proton -> Adenosyl cobyrinate diamide + triphosphate(5-) | cytosol | 2.5.1.17 | 1217641.3.3545_30.peg | -
alpha-ribazole 5-phosphate phosphatase | N1-(5-Phospho-alpha-D-ribosyl)-5,6-dimethylbenzimidazole + Water -> hydrogenphosphate + N1-(alpha-D-ribosyl)-5,6-dimethylbenzimidazole | cytosol | 3.1.3.- | F978_RS12200 | -
S adenosyl L methionine uroporphyrinogen III C methyltransferase | S-Adenosyl-L-methionine + Uroporphyrinogen III <-> S-Adenosyl-L-homocysteine + proton + Precorrin 1 | cytosol | - | F978_RS17435 | -
S adenosyl L methionine precorrin 1 C methyltransferase | S-Adenosyl-L-methionine + Precorrin 1 <-> S-Adenosyl-L-homocysteine + dihydrosirohydrochlorin | cytosol | - | F978_RS17435 | -
sirohydrochlorin dehydrogenase (NAD) | dihydrosirohydrochlorin + Nicotinamide adenine dinucleotide -> proton + Nicotinamide adenine dinucleotide - reduced + sirohydrochlorin | cytosol | 1.3.1.76, 2.1.1.107 | 1217641.3.3378_1_2.peg or 1217641.3.3378_1_2.peg | -
sirohydrochlorin ferrochelatase | Fe2+ + sirohydrochlorin -> 3 proton + Siroheme | cytosol | 2.1.1.107, 1.3.1.76, 4.99.1.4 | F978_RS17435 | -

Subsystem: Vitamin B12 metabolism